output (mishakula-group/BioEMMA_article): heme b biosynthesis V (aerobic)
Organism: an organism or community that the file does not name
5 reactions and 5 genes.

reaction | equation | compartment | EC | gene rule | PMID
rxn00224_c0: protoheme ferro-lyase (protoporphyrin-forming) | Fe2+ + Protoporphyrin ⇌ 2 H+ + Heme | cytosol | 4.98.1.1 | BJKHBEAE_01276 or BJKHBEAE_02540 or BJKHBEAE_03617 | -
rxn02288_c0: Uroporphyrinogen-III carboxy-lyase | 4 H+ + UroporphyrinogenIII → 4 CO2 + CoproporphyrinogenIII | cytosol | 4.1.1.37 | BJKHBEAE_04068 | -
rxn02303_c0: Coproporphyrinogen:oxygen oxidoreductase(decarboxylating) | 2 H+ + O2 + CoproporphyrinogenIII → 2 H2O + 2 CO2 + ProtoporphyrinogenIX | cytosol | 1.3.3.3 | BJKHBEAE_01271 | -
rxn12220_c0: coproporphyrinogen oxidase | 2 H+ + 2 O2 + CoproporphyrinogenIII → 2 CO2 + 2 H2O2 + ProtoporphyrinogenIX | cytosol | 1.3.3.3 | BJKHBEAE_01271 | -
rxn03384_c0: Uroporphyrinogen I carboxy-lyase | 4 H+ + UroporphyrinogenI → 4 CO2 + CoproporphyrinogenI | cytosol | 4.1.1.37 | BJKHBEAE_04068 | -

Genes: BJKHBEAE_01276, BJKHBEAE_02540, BJKHBEAE_03617, BJKHBEAE_04068, BJKHBEAE_01271